A KEGG organism pathway
Organism: Xanthomonas oryzae pv. oryzae PXO99A (Prokaryotes > Bacteria > other Gammaproteobacteria > Xanthomonas)
The steps and any description are KEGG's general ones. This genome's genes are matched to them by orthology.

[Reaction sequence 1]
1) Sulfate <=> Adenylyl sulfate. ATP + Sulfate <=> Diphosphate + Adenylyl sulfate (R00529, EC 2.7.7.4). Catalysed by bifunctional enzyme CysN/CysC: raxQ (PXO_02135); sulfate adenylyltransferase subunit 2: raxP (PXO_02134).
2) Adenylyl sulfate => 3'-Phosphoadenylyl sulfate. ATP + Adenylyl sulfate <=> ADP + 3'-Phosphoadenylyl sulfate (R00509, EC 2.7.1.25). Catalysed by bifunctional enzyme CysN/CysC: raxQ.
3) 3'-Phosphoadenylyl sulfate => Sulfite. Thioredoxin + 3'-Phosphoadenylyl sulfate <=> Thioredoxin disulfide + Sulfite + Adenosine 3',5'-bisphosphate (R02021, EC 1.8.4.8). Catalysed by phosphoadenosine phosphosulfate reductase: cysH (PXO_02131).
4) Sulfite <=> Hydrogen sulfide. Hydrogen sulfide + 3 NADP+ + 3 H2O <=> Sulfite + 3 NADPH + 3 H+ (R00858, EC 1.8.1.2). Catalysed by sulfite reductase (NADPH) flavoprotein alpha-component: PXO_02819, PXO_02133; sulfite reductase (NADPH) hemoprotein beta-component: cysI (PXO_02132).

[Further reactions]
- 3-(Methylthio)propanoyl-CoA => 3-(Methylthio)acryloyl-CoA. 3-(Methylthio)propanoyl-CoA + Acceptor <=> 3-(Methylthio)acryloyl-CoA + Reduced acceptor (R11130, EC 1.3.99.41). Catalysed by 3-(methylsulfanyl)propanoyl-CoA dehydrogenase: PXO_01173.
- O-Acetyl-L-serine + Hydrogen sulfide => L-Cysteine. O-Acetyl-L-serine + Hydrogen sulfide <=> L-Cysteine + Acetate (R00897, EC 2.5.1.47). Catalysed by cysteine synthase: PXO_03134, cysK (PXO_02123).
- 3'-Phosphoadenylyl sulfate => Adenylyl sulfate. 3'-Phosphoadenylyl sulfate + H2O <=> Adenylyl sulfate + Orthophosphate (R00508, EC 3.1.3.7). Catalysed by 3'(2'), 5'-bisphosphate nucleotidase: cysQ (PXO_01649).
- O-Succinyl-L-homoserine + Hydrogen sulfide => Succinate + L-Homocysteine. O-Succinyl-L-homoserine + Hydrogen sulfide <=> L-Homocysteine + Succinate (R01288, EC 2.5.1.48). Catalysed by cystathionine gamma-synthase: metB (PXO_01681).
- Thiosulfate => Sulfite. Thiosulfate + Cyanide ion <=> Sulfite + Thiocyanate (R01931, EC 2.8.1.1). Catalysed by thiosulfate/3-mercaptopyruvate sulfurtransferase: PXO_00777.
- L-Homoserine => O-Succinyl-L-homoserine. Succinyl-CoA + L-Homoserine <=> CoA + O-Succinyl-L-homoserine (R01777, EC 2.3.1.46). Catalysed by homoserine O-acetyltransferase/O-succinyltransferase: metX (PXO_01100), PXO_01680, metX (PXO_06257).
- Alkanesulfonate => Sulfite. Alkanesulfonate + Reduced FMN + Oxygen <=> Aldehyde + FMN + Sulfite + H2O (R07210, EC 1.14.14.5). Catalysed by FMN reductase: PXO_03758.
- Methanesulfonic acid => Sulfite. Methanesulfonic acid + Reduced FMN + Oxygen <=> FMN + Sulfite + H2O + Formaldehyde (R10206, EC 1.14.14.34, 1.14.14.5). Catalysed by FMN reductase: PXO_03758.

[Other genes on the map]
- PXO_02518: ABC transporter sulfate binding protein [K23163]
- cysT (PXO_02517): sulfate ABC transporter, permease protein CysT [K02046]
- cysW (PXO_02516): sulfate ABC transporter, permease protein CysW [K02047]
- cysA (PXO_02515): sulfate/thiosulfate import ATP-binding protein CysA [K02045; EC 7.3.2.3]
- PXO_04668: permease [K15554]

This pathway is Sulfur metabolism - Xanthomonas oryzae pv. oryzae PXO99A.
KEGG pathway xop00920
Class: Metabolism > Energy metabolism

[Modules complete in this genome]
- Assimilatory sulfate reduction, sulfate => H2S (M00176)
